518636.100 (emmamglass/ProbioticsAndWomensHealth): Exchange and demand reactions
Organism: [Clostridium] asparagiforme DSM 15981
49 reactions.

Boundary reactions, extracellular, both ways: L-Glutamate; Nicotinamide; L-Leucine; Phosphate; Thiamin; Ca2+; Folate; L-Tryptophan; L-Phenylalanine; L-Proline; N2; Deoxyuridine; Pyridoxol; L-Methionine; L-Tyrosine; BIOT; Fe2+; Tetrathionate; Allantoate; D-Glutamate; Inosine; PAN; Riboflavin; K+; Mg; Mn2+; Na+; Co2+; Cl-; H2O; H+; methymenaquinol 7; Sulfite; Glucose-1-phosphate; L-Alanine; L-Arginine; L-Asparagine; L-Aspartate; L-Cysteine; L-Glutamine; Glycine; L-Histidine; L-Isoleucine; L-Lysine; L-Serine; L-Threonine; L-Valine; D-Glucose.
Boundary reactions, cytosol, leaves the system: Biomass.